Steroid biosynthesis in Pseudomonas syringae
Subsystem of Pseudomonas_syringae_pv__tomato_DC3000_SEED_model (roschlec/phdproject), a genome-scale metabolic model of Pseudomonas syringae. It holds 3 reactions and 4 genes.
The model file names no subsystems; reactions are grouped by the subsystem or pathway that their identifiers have in BiGG, VMH, KEGG or MetaCyc, so a group may be only a fragment of its pathway.

reaction | equation | compartment | EC | gene rule | PMID
rxn07312_c0: rxn07312 | S-Adenosyl-L-methionine + Cycloartenol ⇌ S-Adenosyl-homocysteine + H+ + 24-Methylenecycloartanol | cytosol_0 | 2.1.1.41 | fig|6666666.380013.peg.5611 | -
rxn03063_c0: S-Adenosyl-L-methionine:zymosterol C-methyltransferase | S-Adenosyl-L-methionine + Zymosterol ⇌ S-Adenosyl-homocysteine + H+ + Fecosterol | cytosol_0 | 2.1.1.41 | fig|6666666.380013.peg.5611 | -
rxn01066_c0: cholesterol ester acylhydrolase | H2O + Cholesterol ester ⇌ Carboxylic acid + H+ + Cholesterol | cytosol_0 | 3.1.1.13 | fig|6666666.380013.peg.1115 or fig|6666666.380013.peg.1426 or fig|6666666.380013.peg.2602 | -